bin_197 (David-Lee86/min-com-choc): molybdenum cofactor biosynthesis
Organism: an organism or community that the file does not name
3 reactions and 3 genes.

- ATP [cytosol] + molybdate [extracellular] + H2O [cytosol] => ADP [cytosol] + phosphate [cytosol] + molybdate [cytosol] + H+ [cytosol]. molybdate transport via ABC system, no gene assigned.
- molybdopterin adenine dinucleotide + molybdate + H+ => MoO2-molybdopterin cofactor + AMP + H2O in the cytosol. Cnx1 (ambiguous), encoded by (bin_197_contig3_4350_4646_-) or (bin_197_contig3_3634_4314_-).
- H+ + molybdopterin + ATP => molybdopterin adenine dinucleotide + diphosphate in the cytosol. ATP:molybdopterin adenylyltransferase, encoded by bin_197_contig3_4667_5029_-.

Genes: bin_197_contig3_4350_4646_-, bin_197_contig3_3634_4314_-, bin_197_contig3_4667_5029_-